importModel (LabFisUFV/lista-GEM): Monobactam biosynthesis
Organism: Yarrowia lipolytica CLIB122
3 reactions and 3 genes.

reaction | equation | compartment | EC | gene rule | PMID
y000215: aspartate kinase | ATP + L-aspartate → 4-phospho-L-aspartate + ADP | cytoplasm | 2.7.2.4 | YALI0D11704g | -
y000219: aspartate-semialdehyde dehydrogenase | 4-phospho-L-aspartate + H+ + NADPH → L-aspartate 4-semialdehyde + NADP(+) + phosphate | cytoplasm | 1.2.1.11 | YALI0D13596g | -
y001025: sulfate adenylyltransferase | ATP + H+ + sulphate → 5'-adenylyl sulfate + diphosphate | cytoplasm | 2.7.7.4 | YALI0B08184g | -

Genes: YALI0D11704g, YALI0D13596g, YALI0B08184g